One subsystem of Acetobacter_nitrogenifigens_DSM_23921_SEED_model (sandialabs/RetSynth), a genome-scale metabolic model of Acetobacter nitrogenifigens DSM 23921 = NBRC 105050: 18 reactions and 12 genes.
The model file names no subsystems; reactions are grouped by the subsystem or pathway that their identifiers have in BiGG, VMH, KEGG or MetaCyc, so a group may be only a fragment of its pathway.

1. 3 Hydroxytetradecanoly acyl carrier protein UDP N acetyl, EC 2.3.1.129
   HMA + UDP-N-acetylglucosamine => ACP + UDP-3-O-(beta-hydroxymyristoyl)-N-acetylglucosamine  (cytosol_0)
   Genes: kb|g.206997.CDS.820

2. UDP-3-O-acetylglucosamine deacetylase, EC 3.5.1.-
   H2O + UDP-3-O-(beta-hydroxymyristoyl)-N-acetylglucosamine <=> UDP-3-O-(beta-hydroxymyristoyl)-D-glucosamine + Acetate  (cytosol_0)
   Genes: kb|g.206997.CDS.2178

3. UDP-3-O-(3-hydroxymyristoyl)glucosamine acyltransferase, EC 2.3.1.-
   HMA + UDP-3-O-(beta-hydroxymyristoyl)-D-glucosamine => ACP + H+ + UDP-2,3-bis(3-hydroxytetradecanoyl)glucosamine  (cytosol_0)
   Genes: kb|g.206997.CDS.469

4. UDP-2,3-bis(3-hydroxytetradecanoyl)-beta-D-glucosamine:2,3-bis-(3-, EC 2.4.1.182
   Lipid X + UDP-2,3-bis(3-hydroxytetradecanoyl)glucosamine <=> UDP + Lipid A disaccharide  (cytosol_0)
   Genes: kb|g.206997.CDS.3662

5. ATP:2,3,2',3'-tetrakis(3-hydroxytetradecanoyl)-D-glucosaminyl-beta-, EC 2.7.1.130
   ATP + Lipid A disaccharide <=> Lipid IV(A) + ADP  (cytosol_0)
   Genes: kb|g.206997.CDS.1433

6. 3-deoxy-D-manno-octulosonic acid transferase, EC 2.-.-.-
   Lipid IV(A) + CMP-KDO => KDO-lipid IV(A) + CMP  (cytosol_0)
   Genes: unknown gene

7. 3-deoxy-D-manno-octulosonic acid transferase, EC 2.-.-.-
   KDO-lipid IV(A) + CMP-KDO => kdo2-lipid iva + CMP  (cytosol_0)
   Genes: unknown gene

8. Endotoxin Synthesis (lauroyl transferase), EC 2.3.1.-
   Dodecanoyl-ACP + kdo2-lipid iva => ACP + Lauroyl-KDO2-lipid IV(A)  (cytosol_0)
   Genes: kb|g.206997.CDS.1292 or kb|g.206997.CDS.2677

9. Endotoxin Synthesis (myristoyl transferase), EC 2.3.1.-
   Lauroyl-KDO2-lipid IV(A) + Myristoyl-ACP => kdo2-lipid a + ACP  (cytosol_0)
   Genes: unknown gene

10. UDP-2,3-bis(3-hydroxytetradecanoyl)glucosamine diphosphatase, EC 3.6.1.-
   H2O + UDP-2,3-bis(3-hydroxytetradecanoyl)glucosamine => UMP + Lipid X  (cytosol_0)
   Genes: unknown gene

11. 2-Dehydro-3-deoxy-D-octonate-8-phosphate, EC 2.5.1.55
   H2O + Phosphoenolpyruvate + D-Arabinose5-phosphate => H+ + Phosphate + 3-Deoxy-D-manno-octulosonate8-phosphate  (cytosol_0)
   Genes: kb|g.206997.CDS.1656

12. 3-Deoxy-D-manno-octulosonate-8-phosphate 8-phosphohydrolase, EC 3.1.3.45
   H2O + 3-Deoxy-D-manno-octulosonate8-phosphate => H+ + Phosphate + KDO  (cytosol_0)
   Genes: unknown gene

13. CTP:3-deoxy-D-manno-octulosonate cytidylyltransferase, EC 2.7.7.38
   KDO + CTP => PPi + CMP-KDO  (cytosol_0)
   Genes: kb|g.206997.CDS.3699

14. sedoheptulose 7-phosphate isomerase, EC 5.-.-.-
   Sedoheptulose7-phosphate <=> D-Glycero-D-manno-heptose7-phosphate  (cytosol_0)
   Genes: kb|g.206997.CDS.2184

15. D-glycero-D-manno-heptose 7-phosphate kinase, EC 2.7.-.-
   ATP + D-Glycero-D-manno-heptose7-phosphate <=> D-Glycero-D-manno-heptose1-7-bisphosphate + ADP  (cytosol_0)
   Genes: kb|g.206997.CDS.1006

16. D-glycero-D-manno-heptose 1,7-bisphosphate phosphatase, EC 3.1.-.-
   H2O + D-Glycero-D-manno-heptose1-7-bisphosphate => H+ + Phosphate + D-Glycero-D-manno-heptose1-phosphate  (cytosol_0)
   Genes: unknown gene

17. D-glycero-D-manno-hepose 1-phosphate adenyltransferase, EC 2.7.-.-
   ATP + D-Glycero-D-manno-heptose1-phosphate <=> ADP-D-glycero-D-manno-heptose + PPi  (cytosol_0)
   Genes: kb|g.206997.CDS.1006

18. ADP-D-glycero-D-manno-heptose 6-epimerase, EC 5.1.3.20
   ADP-D-glycero-D-manno-heptose <=> ADP-L-glycero-D-manno-heptose  (cytosol_0)
   Genes: kb|g.206997.CDS.1204

Genes: kb|g.206997.CDS.820, kb|g.206997.CDS.1656, kb|g.206997.CDS.1204, kb|g.206997.CDS.1006, kb|g.206997.CDS.3662, kb|g.206997.CDS.1292, kb|g.206997.CDS.2677, kb|g.206997.CDS.3699, kb|g.206997.CDS.2178, kb|g.206997.CDS.1433, kb|g.206997.CDS.2184, kb|g.206997.CDS.469

Subsystem: Lipopolysaccharide biosynthesis